Model Exported from COBRA Toolbox (emilpaulitz/PCM): MetaCyc:urea cycle
Organism: an organism or community that the file does not name
5 reactions and 7 genes.

1. rxn07456 (R07641), EC 6.3.5.5
   2 Adenosine 5-triphosphate + Ammonia + Bicarbonate => 2 Adenosine 5-diphosphate + Orthophosphate + 2 H+, proton + Carbamoyl phosphate  (chloroplast)
   Genes: ATAre_1_1G36360 or ATAre_1_3G27160 or ATAre_1_3G36590

2. 2-(Nomega-L-arginino)succinate arginine-lyase (fumarate-forming) (R01086), EC 4.3.2.1
   N-(L-Arginino)succinate <=> L-Arginine + 2 H+, proton + Fumarate  (chloroplast)
   Genes: ATAre_1_5G19120

3. L-arginine amidinohydrolase (R00551), EC 3.5.3.1
   H2O, water + L-Arginine <=> L-Ornithine + Urea  (chloroplast)
   Genes: At4g08870
   Note: Imported from aragem model, gpr from Uniprot

4. Carbamoyl-phosphate:L-ornithine carbamoyltransferase (R01398), EC 2.1.3.3
   L-Ornithine + Carbamoyl phosphate <=> Orthophosphate + L-Citrulline  (chloroplast)
   Genes: ATAre_1_1G66460

5. L-Citrulline:L-aspartate ligase (AMP-forming) (R01954), EC 6.3.4.5
   Adenosine 5-triphosphate + Aspartate + L-Citrulline => Diphosphate, Pyrophosphate + Adenosine 5-monophosphate + N-(L-Arginino)succinate  (chloroplast)
   Genes: ATAre_1_4G31470

Genes: ATAre_1_5G19120, ATAre_1_1G66460, ATAre_1_4G31470, ATAre_1_1G36360, ATAre_1_3G27160, ATAre_1_3G36590, At4g08870